eco_Lim_v7 (matthewmoore1/Limonene-Project): Pyruvate metabolism
Organism: Escherichia coli str. K-12 substr. MG1655
10 reactions and 39 genes.
The model file names no subsystems; reactions are grouped by the subsystem or pathway that their identifiers have in BiGG, VMH, KEGG or MetaCyc, so a group may be only a fragment of its pathway.

1. acetate kinase, EC 2.7.2.1, 2.7.2.15
   Acetate + ATP <=> Acetyl phosphate + ADP  (cytoplasm)
   Genes: tdcD [b3115] or ackA [b2296] or purT [b1849]

2. phosphotransacetylase, EC 2.3.1.8
   Acetyl-CoA + Phosphate <=> Acetyl phosphate + CoA  (cytoplasm)
   Genes: pta [b2297] or eutD [b2458]

3. acetyl-CoA synthetase, EC 6.2.1.1
   Acetate + ATP + CoA => Acetyl-CoA + AMP + Diphosphate  (cytoplasm)
   Genes: acs [b4069]

4. acetaldehyde dehydrogenase (acetylating), EC 1.2.1.10
   Acetaldehyde + CoA + NAD+ <=> Acetyl-CoA + H+ + NADH  (cytoplasm)
   Genes: mhpF [b0351] or adhE [b1241]

5. pyruvate synthase
   CoA + 2 flavodoxin semi oxidized + Pyruvate <=> Acetyl-CoA + CO2 + 2 Flavodoxin reduced + H+  (cytoplasm)
   Genes: (fldA [b0684] and ydbK [b1378]) or (fldB [b2895] and ydbK [b1378])

6. alcohol dehydrogenase (ethanol), EC 1.1.1.1, 1.1.1.71
   Ethanol + NAD+ <=> Acetaldehyde + H+ + NADH  (cytoplasm)
   Genes: adhP [b1478] or adhE [b1241] or frmA [b0356]

7. D-lactate dehydrogenase, EC 1.1.1.28
   D-Lactate + NAD+ <=> H+ + NADH + Pyruvate  (cytoplasm)
   Genes: dld [b2133] or ldhA [b1380]

8. pyruvate formate lyase, EC 2.3.1.54
   CoA + Pyruvate => Acetyl-CoA + Formate  (cytoplasm)
   Genes: (pflA [b0902] and pflB [b0903]) or (pflA [b0902] and tdcE [b3114]) or (pflD [b3951] and pflC [b3952]) or ((pflA [b0902] and pflB [b0903]) and grcA [b2579])

9. Formate-hydrogen lyase
   Formate + H+ => CO2 + H2  (cytoplasm)
   Genes: (fdhF [b4079] and (hyfA [b2481] and hyfB [b2482] and hyfC [b2483] and hyfD [b2484] and hyfE [b2485] and hyfF [b2486] and hyfG [b2487] and hyfH [b2488] and hyfI [b2489] and hyfJ [b2490])) or (fdhF [b4079] and (hycG [b2719] and hycF [b2720] and hycE [b2721] and hycD [b2722] and hycC [b2723] and hycB [b2724])) Closed in the default model.

10. oxaloacetate decarboxylase, EC 1.1.1.38, 1.1.1.40, 4.1.1.3
   H+ + Oxaloacetate => CO2 + Pyruvate  (cytoplasm)
   Genes: eda [b1850]